One subsystem of Path2Models BMID000000142623, a genome-scale metabolic model of Staphylococcus aureus subsp. aureus T0131: 28 reactions and 13 genes.
The model assigns no subsystems; reactions are grouped by the KEGG pathway of their KEGG reaction, so a group may be only a fragment of its pathway. Arrows are two-way because the pipeline did not curate directions.

reaction | equation | compartment | EC | gene rule | PMID
R07764 | H2O + (2E)-Octadecenoyl-[acp] ⇌ 3-Hydroxyoctadecanoyl-[acp] | intracellular | 4.2.1.134 | SAT0131_02259 | -
R07763 | H(+) + 3-Oxostearoyl-[acp] + NADPH ⇌ 3-Hydroxyoctadecanoyl-[acp] + NADP(+) | intracellular | 1.1.1.100 | SAT0131_01281 or SAT0131_01336 | -
(3R)-3-Hydroxypalmitoyl-[acyl-carrier-protein]:NADP+ oxidoreductase | H(+) + 3-oxopalmitoyl-[acyl-carrier protein] + NADPH ⇌ (3R)-3-Hydroxypalmitoyl-[acyl-carrier protein] + NADP(+) | intracellular | 1.1.1.100, 2.3.1.85, 2.3.1.86 | SAT0131_01281 or SAT0131_01336 | -
(3R)-3-Hydroxypalmitoyl-[acyl-carrier-protein] hydro-lyase | H2O + trans-Hexadec-2-enoyl-[acp] ⇌ (3R)-3-Hydroxypalmitoyl-[acyl-carrier protein] | intracellular | 2.3.1.85, 2.3.1.86, 4.2.1.59, 4.2.1.61 | SAT0131_02259 | -
(3R)-3-Hydroxytetradecanoyl-[acyl-carrier-protein]:NADP+ oxidoreductase | H(+) + 3-Oxotetradecanoyl-[acp] + NADPH ⇌ (3R)-3-Hydroxytetradecanoyl-[acyl-carrier protein] + NADP(+) | intracellular | 1.1.1.100, 2.3.1.85, 2.3.1.86 | SAT0131_01281 or SAT0131_01336 | -
(3R)-3-Hydroxypalmitoyl-[acyl-carrier-protein] hydro-lyase | H2O + trans-Tetradec-2-enoyl-[acp] ⇌ (3R)-3-Hydroxytetradecanoyl-[acyl-carrier protein] | intracellular | 2.3.1.85, 2.3.1.86, 4.2.1.59, 4.2.1.61 | SAT0131_02259 | -
(3R)-3-Hydroxydodecanoyl-[acyl-carrier-protein]:NADP+ oxidoreductase | H(+) + 3-Oxododecanoyl-[acp] + NADPH ⇌ (R)-3-Hydroxydodecanoyl-[acp] + NADP(+) | intracellular | 1.1.1.100, 2.3.1.85, 2.3.1.86 | SAT0131_01281 or SAT0131_01336 | -
(3R)-3-Hydroxybutanoyl-[acyl-carrier-protein] hydro-lyase | H2O + trans-Dodec-2-enoyl-[acp] ⇌ (R)-3-Hydroxydodecanoyl-[acp] | intracellular | 2.3.1.85, 2.3.1.86, 4.2.1.58, 4.2.1.59, 4.2.1.60, 4.2.1.61 | SAT0131_02259 | -
(3R)-3-Hydroxydecanoyl-[acyl-carrier-protein]:NADP+ oxidoreductase | H(+) + 3-Oxodecanoyl-[acp] + NADPH ⇌ (3R)-3-Hydroxydecanoyl-[acyl-carrier protein] + NADP(+) | intracellular | 1.1.1.100, 2.3.1.85, 2.3.1.86 | SAT0131_01281 or SAT0131_01336 | -
(3R)-3-Hydroxybutanoyl-[acyl-carrier-protein] hydro-lyase | H2O + trans-Dec-2-enoyl-[acp] ⇌ (3R)-3-Hydroxydecanoyl-[acyl-carrier protein] | intracellular | 2.3.1.85, 2.3.1.86, 4.2.1.58, 4.2.1.59, 4.2.1.60, 4.2.1.61 | SAT0131_02259 | -
(3R)-3-Hydroxyoctanoyl-[acyl-carrier-protein]:NADP+ oxidoreductase | H(+) + 3-Oxooctanoyl-[acp] + NADPH ⇌ (3R)-3-Hydroxyoctanoyl-[acyl-carrier protein] + NADP(+) | intracellular | 1.1.1.100, 2.3.1.85, 2.3.1.86 | SAT0131_01281 or SAT0131_01336 | -
(3R)-3-Hydroxybutanoyl-[acyl-carrier-protein] hydro-lyase | H2O + trans-Oct-2-enoyl-[acp] ⇌ (3R)-3-Hydroxyoctanoyl-[acyl-carrier protein] | intracellular | 2.3.1.85, 2.3.1.86, 4.2.1.58, 4.2.1.59, 4.2.1.61 | SAT0131_02259 | -
(3R)-3-Hydroxyhexanoyl-[acyl-carrier-protein]:NADP+ oxidoreductase | H(+) + 3-Oxohexanoyl-[acp] + NADPH ⇌ (R)-3-Hydroxyhexanoyl-[acp] + NADP(+) | intracellular | 1.1.1.100, 2.3.1.85, 2.3.1.86 | SAT0131_01281 or SAT0131_01336 | -
(3R)-3-Hydroxybutanoyl-[acyl-carrier-protein] hydro-lyase | H2O + trans-Hex-2-enoyl-[acp] ⇌ (R)-3-Hydroxyhexanoyl-[acp] | intracellular | 2.3.1.85, 2.3.1.86, 4.2.1.58, 4.2.1.59 | SAT0131_02259 | -
(3R)-3-Hydroxybutanoyl-[acyl-carrier protein]:NADP+ oxidoreductase | H(+) + acetoacetyl-[acyl-carrier protein] + NADPH ⇌ NADP(+) + (3R)-3-Hydroxybutanoyl-[acyl-carrier protein] | intracellular | 1.1.1.100, 2.3.1.85, 2.3.1.86 | SAT0131_01281 or SAT0131_01336 | -
(3R)-3-Hydroxybutanoyl-[acyl-carrier-protein] hydro-lyase | H2O + But-2-enoyl-[acyl-carrier protein] ⇌ (3R)-3-Hydroxybutanoyl-[acyl-carrier protein] | intracellular | 4.2.1.58, 4.2.1.59 | SAT0131_02259 | -
acetyl-CoA:[acyl-carrier-protein] S-acetyltransferase | CoA + acetyl-[acyl-carrier protein] ⇌ acetyl-CoA(4-) + holo-[acyl-carrier protein] | intracellular | 2.3.1.179, 2.3.1.180, 2.3.1.38, 2.3.1.41, 2.3.1.85, 2.3.1.86 | SAT0131_01016 | -
R07762 | CO(2) + 3-Oxostearoyl-[acp] + holo-[acyl-carrier protein] ⇌ carboxyacetyl-[acyl-carrier protein] + palmitoyl-[acyl-carrier protein] | intracellular | 2.3.1.179, 2.3.1.199, 2.3.1.41 | SAT0131_01017 | -
Acyl-[acyl-carrier-protein]:malonyl-[acyl-carrier-protein] C-acyltransferase (decarboxylating) | acetyl-[acyl-carrier protein] + carboxyacetyl-[acyl-carrier protein] ⇌ acetoacetyl-[acyl-carrier protein] + CO(2) + holo-[acyl-carrier protein] | intracellular | 2.3.1.179, 2.3.1.180, 2.3.1.41, 2.3.1.85, 2.3.1.86 | SAT0131_01016 or SAT0131_01017 | -
Tetradecanoyl-[acyl-carrier protein]:malonyl-[acyl-carrier-protein] C-acyltransferase (decarboxylating) | CO(2) + 3-oxopalmitoyl-[acyl-carrier protein] + holo-[acyl-carrier protein] ⇌ carboxyacetyl-[acyl-carrier protein] + myristoyl-[acyl-carrier protein] | intracellular | 2.3.1.179, 2.3.1.180, 2.3.1.41, 2.3.1.85, 2.3.1.86 | SAT0131_01017 | -
dodecanoyl-[acyl-carrier-protein]:malonyl-[acyl-carrier-protein] C-acyltransferase (decarboxylating) | CO(2) + 3-Oxotetradecanoyl-[acp] + holo-[acyl-carrier protein] ⇌ carboxyacetyl-[acyl-carrier protein] + a dodecanoyl-[acp] | intracellular | 2.3.1.179, 2.3.1.180, 2.3.1.41, 2.3.1.85, 2.3.1.86 | SAT0131_01017 | -
Decanoyl-[acyl-carrier protein]:malonyl-[acyl-carrier-protein] C-acyltransferase (decarboxylating) | CO(2) + 3-Oxododecanoyl-[acp] + holo-[acyl-carrier protein] ⇌ decanoyl-[acyl-carrier protein] + carboxyacetyl-[acyl-carrier protein] | intracellular | 2.3.1.179, 2.3.1.180, 2.3.1.41, 2.3.1.85, 2.3.1.86 | SAT0131_01017 | -
Octanoyl-[acyl-carrier protein]:malonyl-[acyl-carrier-protein] C-acyltransferase (decarboxylating) | CO(2) + 3-Oxodecanoyl-[acp] + holo-[acyl-carrier protein] ⇌ carboxyacetyl-[acyl-carrier protein] + octanoyl-[acyl-carrier protein] | intracellular | 2.3.1.179, 2.3.1.180, 2.3.1.41, 2.3.1.85, 2.3.1.86 | SAT0131_01017 | -
hexanoyl-[acyl-carrier protein]:malonyl-[acyl-carrier-protein] C-acyltransferase (decarboxylating) | CO(2) + 3-Oxooctanoyl-[acp] + holo-[acyl-carrier protein] ⇌ carboxyacetyl-[acyl-carrier protein] + Hexanoyl-[acp] | intracellular | 2.3.1.179, 2.3.1.180, 2.3.1.41, 2.3.1.85, 2.3.1.86 | SAT0131_01017 | -
butyryl-[acyl-carrier protein]:malonyl-[acyl-carrier-protein] C-acyltransferase (decarboxylating) | CO(2) + 3-Oxohexanoyl-[acp] + holo-[acyl-carrier protein] ⇌ carboxyacetyl-[acyl-carrier protein] + Butyryl-[acp] | intracellular | 2.3.1.179, 2.3.1.180, 2.3.1.41, 2.3.1.85, 2.3.1.86 | SAT0131_01017 | -
Malonyl-CoA:[acyl-carrier-protein] S-malonyltransferase | CoA + carboxyacetyl-[acyl-carrier protein] ⇌ malonyl-CoA(5-) + holo-[acyl-carrier protein] | intracellular | 2.3.1.0, 2.3.1.39, 2.3.1.85, 2.3.1.86 | SAT0131_01280 | -
Acetyl-CoA:carbon-dioxide ligase (ADP-forming) | H(+) + malonyl-CoA(5-) + ADP + phosphate ⇌ acetyl-CoA(4-) + ATP + bicarbonate | intracellular | 6.4.1.2 | SAT0131_01620 or SAT0131_01621 or SAT0131_01702 or SAT0131_01703 or SAT0131_01803 or SAT0131_01804 | -
Palmitate:CoA ligase (AMP-forming) | diphosphate(3-) + AMP + palmitoyl-CoA ⇌ palmitate + CoA + ATP | intracellular | 6.2.1.12, 6.2.1.3 | SAT0131_00221 | -

Genes: SAT0131_02259, SAT0131_01017, SAT0131_01281, SAT0131_01336, SAT0131_01016, SAT0131_01280, SAT0131_00221, SAT0131_01620, SAT0131_01621, SAT0131_01702, SAT0131_01703, SAT0131_01803, SAT0131_01804

Subsystem: Fatty acid biosynthesis